phosphatidate metabolism, as a signaling molecule in an organism or community that the file does not name
Subsystem of filtered-Reactions.tbl (DriesClose/Validation-PaRMMoSaHN), a genome-scale metabolic model of an organism or community that the file does not name. It holds 14 reactions and 1 gene.

reaction | equation | compartment | EC | gene rule | PMID
rxn06139_c0: ATP:1,2-diacylglycerol 3-phosphotransferase | ATP + 1,2-Diacyl-sn-glycerol ⇌ ADP + 1,2-diacyl-sn-glycerol 3-phosphate | cytosol | 2.7.1.107 | KDHFCO_02315 | -
rxn08294_c0: diacylglycerol kinase (n-C12:0) | ATP + 1,2-Diacyl-sn-glycerol didodecanoyl → ADP + 1,2-didodecanoyl-sn-glycerol 3-phosphate | cytosol | 2.7.1.107 | KDHFCO_02315 | -
rxn08295_c0: diacylglycerol kinase (n-C14:0) | ATP + 1,2-Diacyl-sn-glycerol ditetradecanoyl → ADP + 1,2-ditetradecanoyl-sn-glycerol 3-phosphate | cytosol | 2.7.1.107 | KDHFCO_02315 | -
rxn08296_c0: diacylglycerol kinase (n-C14:1) | ATP + 1,2-Diacyl-sn-glycerol ditetradec-7-enoyl → ADP + 1,2-ditetradec-7-enoyl-sn-glycerol 3-phosphate | cytosol | 2.7.1.107 | KDHFCO_02315 | -
rxn08297_c0: diacylglycerol kinase (n-C16:0) | ATP + 1,2-Diacyl-sn-glycerol dihexadecanoyl → ADP + 1,2-dihexadecanoyl-sn-glycerol 3-phosphate | cytosol | 2.7.1.107 | KDHFCO_02315 | -
rxn08298_c0: diacylglycerol kinase (n-C16:1) | ATP + 1,2-Diacyl-sn-glycerol dihexadec-9-enoyl → ADP + 1,2-dihexadec-9-enoyl-sn-glycerol 3-phosphate | cytosol | 2.7.1.107 | KDHFCO_02315 | -
rxn08299_c0: diacylglycerol kinase (n-C18:0) | ATP + 1,2-Diacyl-sn-glycerol dioctadecanoyl → ADP + 1,2-dioctadecanoyl-sn-glycerol 3-phosphate | cytosol | 2.7.1.107 | KDHFCO_02315 | -
rxn08300_c0: diacylglycerol kinase (n-C18:1) | ATP + 1,2-Diacyl-sn-glycerol dioctadec-11-enoyl → ADP + 1,2-dioctadec-11-enoyl-sn-glycerol 3-phosphate | cytosol | 2.7.1.107 | KDHFCO_02315 | -
rxn10253_c0: isoheptadecanoyl-Diacylglycerol kinase | ATP + 1,2-Diisoheptadecanoyl-sn-glycerol → ADP + 1,2-diisoheptadecanoyl-sn-glycerol 3-phosphate | cytosol | 2.7.1.107 | KDHFCO_02315 | -
rxn10254_c0: anteisoheptadecanoyl-Diacylglycerol kinase | ATP + 1,2-Dianteisoheptadecanoyl-sn-glycerol → ADP + 1,2-dianteisoheptadecanoyl-sn-glycerol 3-phosphate | cytosol | 2.7.1.107 | KDHFCO_02315 | -
rxn10255_c0: isotetradecanoyl-Diacylglycerol kinase | ATP + 1,2-Diisotetradecanoyl-sn-glycerol → ADP + 1,2-diisotetradecanoyl-sn-glycerol 3-phosphate | cytosol | 2.7.1.107 | KDHFCO_02315 | -
rxn10256_c0: isopentadecanoyl-Diacylglycerol kinase | ATP + 1,2-Diisopentadecanoyl-sn-glycerol → ADP + 1,2-diisopentadecanoyl-sn-glycerol 3-phosphate | cytosol | 2.7.1.107 | KDHFCO_02315 | -
rxn10257_c0: anteisopentadecanoyl-Diacylglycerol kinase | ATP + 1,2-Dianteisopentadecanoyl-sn-glycerol → ADP + 1,2-dianteisopentadecanoyl-sn-glycerol 3-phosphate | cytosol | 2.7.1.107 | KDHFCO_02315 | -
rxn10258_c0: isohexadecanoyl-Diacylglycerol kinase | ATP + 1,2-Diisohexadecanoyl-sn-glycerol → ADP + 1,2-diisohexadecanoyl-sn-glycerol 3-phosphate | cytosol | 2.7.1.107 | KDHFCO_02315 | -